The Consensus Genome-Scale Metabolic Model of Yeast (hongzhonglu/digital_cell_course): Thiamine metabolism
Organism: Saccharomyces cerevisiae S288C
8 reactions and 5 genes.

1. 4-amino-5-hydroxymethyl-2-methylpyrimidine synthetase
   5'-phosphoribosyl-5-aminoimidazole => 4-amino-5-hydroxymethyl-2-methylpyrimidine + glycolaldehyde + H+ + phosphate  (cytoplasm)
   Genes: THI5
   MetaNetX MNXR95632
   Note: model.S(601,2491) curated (PR #222)

2. hydroxymethylpyrimidine kinase (ATP), EC 2.7.1.49, 2.7.4.7
   4-amino-5-hydroxymethyl-2-methylpyrimidine + ATP => 4-amino-2-methyl-5-phosphomethylpyrimidine + ADP + H+  (cytoplasm)
   Genes: THI20 or THI21 or THI22
   KEGG R03471; MetaNetX MNXR100664

3. phosphomethylpyrimidine kinase, EC 2.7.1.49, 2.7.4.7
   4-amino-2-methyl-5-phosphomethylpyrimidine + ATP => 4-amino-2-methyl-5-diphosphomethylpyrimidine + ADP  (cytoplasm)
   Genes: THI20 or THI21 or THI22
   Evidence: PMID 10383756
   KEGG R04509; MetaNetX MNXR103045

4. thiamine-phosphate diphosphorylase, EC 2.5.1.3, 2.7.1.50
   4-amino-2-methyl-5-diphosphomethylpyrimidine + 4-methyl-5-(2-phosphonooxyethyl)thiazole + H+ => diphosphate + TMP  (cytoplasm)
   Genes: THI6
   KEGG R03223; MetaNetX MNXR104908

5. thiamine-phosphate kinase
   ATP + TMP => ADP + TDP  (cytoplasm)
   KEGG R00617; MetaNetX MNXR104907

6. thiaminase
   H2O + thiamine => 4-amino-5-hydroxymethyl-2-methylpyrimidine + 5-(2-hydroxyethyl)-4-methylthiazole + H+  (cytoplasm)
   KEGG R02133; MetaNetX MNXR104901

7. thiazole phosphate synthesis (ribose 5-phosphate)
   H+ + L-cysteine + L-glycine + O-acetyl-L-homoserine + ribose-5-phosphate => 4-methyl-5-(2-phosphonooxyethyl)thiazole + acetate + ammonium + CO2 + gamma-aminobutyrate + 3 H2O + pyruvate  (cytoplasm)
   MetaNetX MNXR104860

8. thiazole phosphate synthesis (xylulose 5-phosphate)
   D-xylulose 5-phosphate + H+ + L-cysteine + L-glycine + O-acetyl-L-homoserine => 4-methyl-5-(2-phosphonooxyethyl)thiazole + acetate + ammonium + CO2 + gamma-aminobutyrate + 3 H2O + pyruvate  (cytoplasm)
   MetaNetX MNXR104859

Genes: THI20, THI21, THI22, THI6, THI5